P1_A10 (Mvgnu/glyclact): Transport, Outer Membrane
Organism: an organism or community that the file does not name
82 reactions and 40 genes.
The model file names no subsystems; reactions are grouped by the subsystem or pathway that their identifiers have in BiGG, VMH, KEGG or MetaCyc, so a group may be only a fragment of its pathway.

- 1,4-alpha-D-glucan [extracellular space] -> 1,4-alpha-D-glucan [periplasm]. 1,4-alpha-D-glucan transport via diffusion (extracellular to periplasm) irreversible (EC 2.4.1.161), encoded by BGGIACJH_02540 or BGGIACJH_04425. MetaNetX MNXR94694.
- 2,5-diketo-D-gluconate [extracellular space] <-> 2,5-diketo-D-gluconate [periplasm]. 2 5 diketo D gluconate transport via diffusion  extracellular to periplasm, no gene assigned.
- 2-Dehydro-D-gluconate [extracellular space] <-> 2-Dehydro-D-gluconate [periplasm]. Ketogluconate transport via diffusion  extracellular to periplasm, no gene assigned. MetaNetX MNXR94791.
- 2-Oxobutanoate [extracellular space] <-> 2-Oxobutanoate [periplasm]. 2-oxobutanoate transport via diffusion (extracellular to periplasm), encoded by BGGIACJH_02068 or BGGIACJH_05008. MetaNetX MNXR94814.
- 3-Methylbutanoic acid [extracellular space] <-> 3-Methylbutanoic acid [periplasm]. 3-methylbutanoic acid transport via diffusion (extracellular to periplasm), encoded by BGGIACJH_02068 or BGGIACJH_05008. MetaNetX MNXR94918.
- 3,4-Dihydroxybenzoate [extracellular space] <-> 3,4-Dihydroxybenzoate [periplasm]. Protocatechuate outher membrane transport, no gene assigned. MetaNetX MNXR94985.
- 4-Hydroxybenzaldehyde [extracellular space] <-> 4-Hydroxybenzaldehyde [periplasm]. 4-hydroxybenzaldehyde transport via diffusion (extracellular to periplasm), encoded by BGGIACJH_02068 or BGGIACJH_05008. MetaNetX MNXR95006.
- 4-Hydroxybenzoate [extracellular space] <-> 4-Hydroxybenzoate [periplasm]. 4-Hydroxybenzoate transport (extracellular), encoded by BGGIACJH_02068 or BGGIACJH_05008. MetaNetX MNXR95013.
- 4 Oxopentanoate [extracellular space] <-> 4 Oxopentanoate [periplasm]. 4 Oxopentanoate transport via diffusion, no gene assigned.
- 5-Aminopentanoate [extracellular space] <-> 5-Aminopentanoate [periplasm]. D amino valeric acid transport via diffusion  extracellular to periplasm, no gene assigned.
- N-Acetylneuraminate [extracellular space] <-> N-Acetylneuraminate [periplasm]. N-acetylneuraminate transport via diffusion (extracellular to periplasm), encoded by BGGIACJH_01250 or BGGIACJH_02495. Rhea 28991, 28992; MetaNetX MNXR95292.
- Adenosine [extracellular space] <-> Adenosine [periplasm]. Adenosine transport via diffusion (extracellular to periplasm), encoded by BGGIACJH_03167. MetaNetX MNXR95460.
- Silver [extracellular space] <-> Silver [periplasm]. Copper  Ag  transport via diffusion  extracellular to periplasm, no gene assigned.
- (2R,4S)-2-methyl-2,3,3,4-tetrahydroxytetrahydrofuran [extracellular space] <-> (2R,4S)-2-methyl-2,3,3,4-tetrahydroxytetrahydrofuran [periplasm]. Ai2 transport, outer membrane, encoded by BGGIACJH_00342 or BGGIACJH_01250 or BGGIACJH_03246.
- Ampicillin [extracellular space] <-> Ampicillin [periplasm]. Ampicilin transport  extracellular, no gene assigned.
- Arsenate [extracellular space] <-> Arsenate [periplasm]. Arsenate transporter (extracellular to periplasm), encoded by BGGIACJH_02068 or BGGIACJH_05008. MetaNetX MNXR96076.
- Butanol [extracellular space] <-> Butanol [periplasm]. Butanol transport via diffusion (extracellular to periplasm), encoded by BGGIACJH_02068 or BGGIACJH_05008. MetaNetX MNXR96338.
- Benzyl alcohol [periplasm] <-> Benzyl alcohol [extracellular space]. Benzyl alcohol transport via diffusion (extraorganism to periplasm), encoded by BGGIACJH_02068 or BGGIACJH_05008. MetaNetX MNXR96361.
- Benzaldehyde [periplasm] <-> Benzaldehyde [extracellular space]. Benzaldehyde transport via diffusion (Extra-organism to periplasm), encoded by BGGIACJH_02068 or BGGIACJH_05008. MetaNetX MNXR96364.
- Benzoate [extracellular space] <-> Benzoate [periplasm]. Benzoate transport via diffusion (extracellular to periplasm), encoded by BGGIACJH_02068 or BGGIACJH_05008. Rhea 32811, 32812; MetaNetX MNXR96370.
- Choline sulfate [extracellular space] <-> Choline sulfate [periplasm]. CHOLS LPAREN ex RPAREN, no gene assigned. MetaNetX MNXR96705.
- Chloramphenicol [periplasm] + H+ [periplasm] -> Chloramphenicol [extracellular space] + H+ [cytosol]. Chloramphenicol transport via TolC system, encoded by (BGGIACJH_02226 and BGGIACJH_02227 and BGGIACJH_02228) or (BGGIACJH_02529 and BGGIACJH_02530 and BGGIACJH_02815) or (BGGIACJH_02529 and BGGIACJH_02815 and BGGIACJH_03855) or (BGGIACJH_02637 and BGGIACJH_02638 and BGGIACJH_02639). MetaNetX MNXR96809.
- Creatine cytosol [extracellular space] <-> Creatine cytosol [periplasm]. Creatine transport via diffusion  extracellular to periplasm, no gene assigned.
- Chromate [extracellular space] <-> Chromate [periplasm]. Cromate transport via diffusion (extracellular to periplasm), encoded by BGGIACJH_02068 or BGGIACJH_05008. Rhea 32819, 32820; MetaNetX MNXR96914.
- Copper [extracellular space] + H+ [periplasm] -> Copper [periplasm] + H+ [cytosol]. Cupper transport via ton system  extracellular, encoded by BGGIACJH_01538 and BGGIACJH_04845 and BGGIACJH_04846.
- Deoxyadenosine [extracellular space] <-> Deoxyadenosine [periplasm]. Deoxyadenosine transport via diffusion (extracellular to periplasm), encoded by BGGIACJH_03167. MetaNetX MNXR97081.
- Deoxycytidine [extracellular space] <-> Deoxycytidine [periplasm]. Deoxycytidine transport via diffusion (extracellular to periplasm), encoded by BGGIACJH_03167. MetaNetX MNXR97208.
- Dodecanoate (n-C12:0) [extracellular space] -> Dodecanoate (n-C12:0) [periplasm]. Fatty acid (dodecanoate) transport via facilitated irreversible diffusion (extracellular to periplasm), encoded by BGGIACJH_00875 or BGGIACJH_03690. MetaNetX MNXR97211.
- D-Lysine [extracellular space] <-> D-Lysine [periplasm]. D lysine transport via diffusion  extracellular to periplasm, no gene assigned.
- D-Ornithine [extracellular space] <-> D-Ornithine [periplasm]. D ornithine transport via diffusion  extracellular to periplasm, no gene assigned.
- Doxorubicin [periplasm] + H+ [periplasm] -> Doxorubicin [extracellular space] + H+ [cytosol]. Doxorubicin transport via TolC system, encoded by (BGGIACJH_02529 and BGGIACJH_02530 and BGGIACJH_02815) or (BGGIACJH_02529 and BGGIACJH_02815 and BGGIACJH_03855). MetaNetX MNXR97761.
- Deoxyuridine [extracellular space] <-> Deoxyuridine [periplasm]. Deoxyuridine transport via diffusion (extracellular to periplasm), encoded by BGGIACJH_03167. MetaNetX MNXR97819.
- D Valine [extracellular space] <-> D Valine [periplasm]. D valine transport via diffusion  extracellular to periplasm, no gene assigned.
- FAD [periplasm] <-> FAD [extracellular space]. FAD transport, outer membrane, encoded by BGGIACJH_00342 or BGGIACJH_01250 or BGGIACJH_03246.
- Fe(III)dicitrate [extracellular space] + H+ [periplasm] -> Fe(III)dicitrate [periplasm] + H+ [cytosol]. Ferric-dicitrate transport via ton system (extracellular), encoded by BGGIACJH_04846 or (BGGIACJH_00574 and BGGIACJH_02835 and BGGIACJH_02836) or (BGGIACJH_01538 and BGGIACJH_04845 and BGGIACJH_04846) or (BGGIACJH_00200 and BGGIACJH_01538 and BGGIACJH_04845 and BGGIACJH_04846) or (BGGIACJH_00574 and BGGIACJH_01579 and BGGIACJH_02835 and BGGIACJH_02836). MetaNetX MNXR99509.
- Ferric 2,3-dihydroxybenzoylserine [extracellular space] + H+ [periplasm] -> Ferric 2,3-dihydroxybenzoylserine [periplasm] + H+ [cytosol]. Ferric 2,3-dihydroxybenzoylserine transport via ton system (extracellular), encoded by BGGIACJH_04846 or (BGGIACJH_02835 and BGGIACJH_02836) or (BGGIACJH_01579 and BGGIACJH_02835 and BGGIACJH_02836) or (BGGIACJH_01579 and BGGIACJH_02836 and BGGIACJH_04846) or (BGGIACJH_01025 and BGGIACJH_01579 and BGGIACJH_02835 and BGGIACJH_02836) or (BGGIACJH_01025 and BGGIACJH_02835 and BGGIACJH_02836 and BGGIACJH_03988) or (BGGIACJH_01579 and BGGIACJH_02835 and BGGIACJH_02836 and BGGIACJH_03620) or (BGGIACJH_01579 and BGGIACJH_02835 and BGGIACJH_02836 and BGGIACJH_03759) or (BGGIACJH_02835 and BGGIACJH_02836 and BGGIACJH_03759 and BGGIACJH_03988). MetaNetX MNXR99512.
- Fe(III)hydroxamate [extracellular space] + H+ [periplasm] -> Fe(III)hydroxamate [periplasm] + H+ [cytosol]. Fe(III)hydroxamine transport via ton system (extracellular), encoded by BGGIACJH_04846 or (BGGIACJH_02364 and BGGIACJH_02835 and BGGIACJH_02836) or (BGGIACJH_01579 and BGGIACJH_02364 and BGGIACJH_02835 and BGGIACJH_02836) or (BGGIACJH_01579 and BGGIACJH_02364 and BGGIACJH_02836 and BGGIACJH_04846) or (BGGIACJH_02835 and BGGIACJH_02836 and BGGIACJH_02926 and BGGIACJH_03988). MetaNetX MNXR99521.
- Fe-enterobactin [extracellular space] + H+ [periplasm] -> Fe-enterobactin [periplasm] + H+ [cytosol]. Fe-enterobactin transport via ton system (extracellular), encoded by BGGIACJH_04846 or (BGGIACJH_01485 and BGGIACJH_02835 and BGGIACJH_02836) or (BGGIACJH_01538 and BGGIACJH_04845 and BGGIACJH_04846) or (BGGIACJH_01485 and BGGIACJH_01579 and BGGIACJH_02835 and BGGIACJH_02836) or (BGGIACJH_01485 and BGGIACJH_01579 and BGGIACJH_02836 and BGGIACJH_04846) or (BGGIACJH_01579 and BGGIACJH_02324 and BGGIACJH_02835 and BGGIACJH_02836) or (BGGIACJH_02324 and BGGIACJH_02835 and BGGIACJH_02836 and BGGIACJH_03988). MetaNetX MNXR99549.
- Generic ferrioxamine-Fe-III [extracellular space] + H+ [periplasm] -> Generic ferrioxamine-Fe-III [periplasm] + H+ [cytosol]. Ferroxamine transport via ton system (extracellular), encoded by BGGIACJH_04846 or (BGGIACJH_02364 and BGGIACJH_02835 and BGGIACJH_02836) or (BGGIACJH_01390 and BGGIACJH_01538 and BGGIACJH_04845 and BGGIACJH_04846) or (BGGIACJH_01579 and BGGIACJH_02364 and BGGIACJH_02835 and BGGIACJH_02836) or (BGGIACJH_01579 and BGGIACJH_02364 and BGGIACJH_02836 and BGGIACJH_04846) or (BGGIACJH_02835 and BGGIACJH_02836 and BGGIACJH_02926 and BGGIACJH_03988). MetaNetX MNXR143102.
- FMN C17H19N4O9P [periplasm] <-> FMN C17H19N4O9P [extracellular space]. FMN transport, outer membrane, encoded by BGGIACJH_00342 or BGGIACJH_01250 or BGGIACJH_03246.
- Fusidic acid [periplasm] + H+ [periplasm] -> Fusidic acid [extracellular space] + H+ [cytosol]. Fusidic acid transport via TolC system, encoded by (BGGIACJH_02529 and BGGIACJH_02530 and BGGIACJH_02815) or (BGGIACJH_02529 and BGGIACJH_02815 and BGGIACJH_03855). MetaNetX MNXR99718.
- Glycylglycine [extracellular space] <-> Glycylglycine [periplasm]. L Glycinylglycine transport via diffusion  extracellular to periplasm, no gene assigned.
- Guanine [extracellular space] <-> Guanine [periplasm]. Guanine transport via diffusion (extracellular to periplasm), encoded by BGGIACJH_02068 or BGGIACJH_03167 or BGGIACJH_05008. MetaNetX MNXR100465.
- Bicarbonate [extracellular space] <-> Bicarbonate [periplasm]. Bicarbonate transport via diffusion (extracellular to periplasm), no gene assigned. Rhea 28695, 28696; MetaNetX MNXR100484.
- Hexadecanoate (n-C16:0) [extracellular space] -> Hexadecanoate (n-C16:0) [periplasm]. Hexadecanoate transport via facilitated irreversible diffusion (extracellular to periplasm), encoded by BGGIACJH_00875 or BGGIACJH_03690. Rhea 45256, 45257; MetaNetX MNXR99101.
- Hexadecenoate (n-C16:1) [extracellular space] -> Hexadecenoate (n-C16:1) [periplasm]. Hexadecenoate transport via facilitated irreversible diffusion (extracellular to periplasm), encoded by BGGIACJH_00875 or BGGIACJH_03690. MetaNetX MNXR99102.
- 4-Hydroxyphenylacetate [extracellular space] <-> 4-Hydroxyphenylacetate [periplasm]. 4-hydroxyphenylacetate transport via diffusion (extracellular to periplasm), encoded by BGGIACJH_00342 or BGGIACJH_01250 or BGGIACJH_03246. MetaNetX MNXR95054.
- Isobutyrate [extracellular space] <-> Isobutyrate [periplasm]. Isobutyrate transport via diffusion (extracellular to periplasm), encoded by BGGIACJH_02068 or BGGIACJH_05008. MetaNetX MNXR100778.
- Indole 3 acetate [periplasm] <-> Indole 3 acetate [extracellular space]. Indole 3 acetate transport  exterior, no gene assigned.
- Inosine [extracellular space] <-> Inosine [periplasm]. Inosine transport via diffusion (extracellular to periplasm), encoded by BGGIACJH_03167. MetaNetX MNXR100849.
- L-Cysteate [extracellular space] <-> L-Cysteate [periplasm]. L-cysteate transport via ABC system  (extracellular to periplasm), encoded by BGGIACJH_02068 or BGGIACJH_05008. MetaNetX MNXR101035.
- Leucylleucine [extracellular space] <-> Leucylleucine [periplasm]. Leucylleucine transport via diffusion  extracellular to periplasm, no gene assigned.
- Maltohexaose [extracellular space] -> Maltohexaose [periplasm]. Maltohexaose transport via diffusion (extracellular to periplasm) irreversible, encoded by BGGIACJH_02540 or BGGIACJH_04425. MetaNetX MNXR101354.
- Maltopentaose [extracellular space] -> Maltopentaose [periplasm]. MaltopentaoseMaltotriose transport via diffusion (extracellular to periplasm) irreversible, encoded by BGGIACJH_02540 or BGGIACJH_04425. MetaNetX MNXR101356.
- Maltotriose [extracellular space] -> Maltotriose [periplasm]. Maltotriose transport via diffusion (extracellular to periplasm) irreversible, encoded by BGGIACJH_02540 or BGGIACJH_04425. MetaNetX MNXR101359.
- Maltotetraose [extracellular space] -> Maltotetraose [periplasm]. MaltotetraoseMaltotriose transport via diffusion (extracellular to periplasm) irreversible, encoded by BGGIACJH_02540 or BGGIACJH_04425. MetaNetX MNXR101361.
- Maltose [extracellular space] -> Maltose [periplasm]. MaltoseMaltotriose transport via diffusion (extracellular to periplasm) irreversible, encoded by BGGIACJH_02540 or BGGIACJH_04425. Rhea 33171, 33172; MetaNetX MNXR101364.
- 1-O-methyl-Beta-D-glucuronate [extracellular space] <-> 1-O-methyl-Beta-D-glucuronate [periplasm]. 1-O-methyl-Beta-D-glucuronate via diffusion (extracellular), encoded by BGGIACJH_00342 or BGGIACJH_01250 or BGGIACJH_03246.
- M-Xylene [extracellular space] <-> M-Xylene [periplasm]. M xylene  outer membrane porin transport, no gene assigned. MetaNetX MNXR101794.
- Nitrogen [extracellular space] <-> Nitrogen [periplasm]. Nitrogen exchange, diffusion (extra-organism to periplasm), encoded by BGGIACJH_02068 or BGGIACJH_05008. MetaNetX MNXR101799.
- Octadecanoate (n-C18:0) [extracellular space] -> Octadecanoate (n-C18:0) [periplasm]. Octadecanoate transport via facilitated irreversible diffusion (extracellular to periplasm), encoded by BGGIACJH_00875 or BGGIACJH_03690. Rhea 39807, 39808; MetaNetX MNXR99109.
- Octadecenoate (n-C18:1) [extracellular space] -> Octadecenoate (n-C18:1) [periplasm]. Octadecenoate (n-C18:1) transport via facilitated irreversible diffusion (extracellular to periplasm), encoded by BGGIACJH_00875 or BGGIACJH_03690. Rhea 33655, 33656; MetaNetX MNXR99110.
- Oxalate [extracellular space] <-> Oxalate [periplasm]. Oxalate:Formate antiporter (extracellular to periplasm), encoded by BGGIACJH_02068 or BGGIACJH_05008. MetaNetX MNXR102238.
- Pentanesulfonate [extracellular space] <-> Pentanesulfonate [periplasm]. Pentasulfonate transport via diffusion  extracellular to periplasm, no gene assigned. MetaNetX MNXR102485.
- H+ [periplasm] + Protoheme [extracellular space] -> H+ [cytosol] + Protoheme [periplasm]. Heme ton dependend transport system  extracellular to periplasm, encoded by BGGIACJH_01538 and BGGIACJH_04311 and BGGIACJH_04845 and BGGIACJH_04846.
- 1-Propanol [extracellular space] <-> 1-Propanol [periplasm]. Propanol transport via diffusion (extracellular to periplasm), encoded by BGGIACJH_02068 or BGGIACJH_05008. MetaNetX MNXR103125.
- Pentanoate [extracellular space] <-> Pentanoate [periplasm]. Pentanoate transport via diffusion (extracellular to periplasm), encoded by BGGIACJH_02068 or BGGIACJH_05008. MetaNetX MNXR103320.
- P-methyltoluene [extracellular space] <-> P-methyltoluene [periplasm]. P xylene  outer membrane porin transport, no gene assigned. MetaNetX MNXR103388.
- 3 Hydroxy 4Z decenic acid [periplasm] <-> 3 Hydroxy 4Z decenic acid [extracellular space]. R 3 Hydroxy acid transport diffusion C101  extracellular to periplasm, no gene assigned.
- H+ [periplasm] + Salmochelin-S4-Fe-III [extracellular space] -> H+ [cytosol] + Salmochelin-S4-Fe-III [periplasm]. Salmochelin S4 Fe III transport via ton system extracellular, encoded by (BGGIACJH_00602 and BGGIACJH_02835 and BGGIACJH_02836) or (BGGIACJH_00602 and BGGIACJH_01579 and BGGIACJH_02835 and BGGIACJH_02836) or (BGGIACJH_01025 and BGGIACJH_01579 and BGGIACJH_02835 and BGGIACJH_02836) or (BGGIACJH_01485 and BGGIACJH_01579 and BGGIACJH_02835 and BGGIACJH_02836) or (BGGIACJH_01485 and BGGIACJH_01579 and BGGIACJH_02836 and BGGIACJH_04846) or (BGGIACJH_01579 and BGGIACJH_02324 and BGGIACJH_02835 and BGGIACJH_02836) or (BGGIACJH_01579 and BGGIACJH_02835 and BGGIACJH_02836 and BGGIACJH_03620). MetaNetX MNXR104258.
- H+ [periplasm] + Siroheme [extracellular space] -> H+ [cytosol] + Siroheme [periplasm]. Siroheme ton dependend transport system  extracellular to periplasm, encoded by BGGIACJH_01538 and BGGIACJH_04311 and BGGIACJH_04845 and BGGIACJH_04846.
- 2 4 6 Trinitrotoluene [extracellular space] -> 2 4 6 Trinitrotoluene [periplasm]. Trinitrotoluene transport via diffusion  extracellular to periplasm  irreversible, no gene assigned.
- Toluene [extracellular space] <-> Toluene [periplasm]. Toluene  outer membrane porin transport, encoded by BGGIACJH_02068 or BGGIACJH_05008. MetaNetX MNXR104917.
- Tetradecanoate (n-C14:0) [extracellular space] -> Tetradecanoate (n-C14:0) [periplasm]. Tetradecanoate transport via facilitated irreversible diffusion (extracellular to periplasm), encoded by BGGIACJH_00875 or BGGIACJH_03690. MetaNetX MNXR99092.
- Tetradecenoate (n-C14:1) [extracellular space] -> Tetradecenoate (n-C14:1) [periplasm]. Tetradecenoate transport via facilitated irreversible diffusion (extracellular to periplasm), encoded by BGGIACJH_00875 or BGGIACJH_03690. MetaNetX MNXR99096.
- H+ [periplasm] + Tetracycline [periplasm] -> H+ [cytosol] + Tetracycline [extracellular space]. Tetracycline transport via TolC system, encoded by (BGGIACJH_02226 and BGGIACJH_02227 and BGGIACJH_02228) or (BGGIACJH_02529 and BGGIACJH_02530 and BGGIACJH_02815) or (BGGIACJH_02529 and BGGIACJH_02815 and BGGIACJH_03855) or (BGGIACJH_02637 and BGGIACJH_02638 and BGGIACJH_02639). MetaNetX MNXR104977.
- Uridine [extracellular space] <-> Uridine [periplasm]. Uridine transport via diffusion (extracellular to periplasm), encoded by BGGIACJH_03167. MetaNetX MNXR105165.
- Vaccenic acid [extracellular space] -> Vaccenic acid [periplasm]. Vacenic acid  transport via  extracellular to periplasm, encoded by BGGIACJH_03690.
- Vanillin [extracellular space] <-> Vanillin [periplasm]. Vanillin transport via diffusion  extracellular to periplasm, no gene assigned. MetaNetX MNXR105193.
- Vanillate [extracellular space] <-> Vanillate [periplasm]. Vanillate transport via diffusion  extracellular to periplasm, no gene assigned. MetaNetX MNXR105194.
- Novobiocin [extracellular space] <-> Novobiocin [periplasm]. Novobiocin transport via diffusion (extracellular to periplasm), spontaneous (no gene). Rhea 35175, 35176; MetaNetX MNXR102008.
- H+ [periplasm] + Novobiocin [periplasm] -> H+ [cytosol] + Novobiocin [extracellular space]. Novobiocin transport via TolC system, encoded by (BGGIACJH_02529 and BGGIACJH_02530 and BGGIACJH_02815) or (BGGIACJH_02529 and BGGIACJH_02815 and BGGIACJH_03855). MetaNetX MNXR102009.